results_no_weight_file (opencobra/cobratoolbox): Brassinosteroid biosynthesis
Organism: Escherichia coli str. K-12 substr. MG1655
114 reactions.
The model file names no subsystems; reactions are grouped by the subsystem or pathway that their identifiers have in BiGG, VMH, KEGG or MetaCyc, so a group may be only a fragment of its pathway.

1. 3-oxosteroid Delta5-Delta4-isomerase (R07427)
   Campesterol ⇌ Campest-4-en-3beta-ol  (cytosol)

2. 3beta-hydroxy-Delta5-steroid:NAD+ 3-oxidoreductase (R07428)
   Nicotinamide adenine dinucleotide + Campest-4-en-3beta-ol ⇌ H+ + Nicotinamide adenine dinucleotide - reduced + Campest-4-en-3-one  (cytosol)

3. Campest-4-en-3-one,NADPH:steroid 5alpha-reductase (R07429)
   Nicotinamide adenine dinucleotide phosphate - reduced + Campest-4-en-3-one ⇌ Nicotinamide adenine dinucleotide phosphate + 5alpha-Campestan-3-one  (cytosol)

4. 5alpha-Campestan-3-one,NADPH:brassinosteroid C22alpha-hydroxylase (R07453)
   Nicotinamide adenine dinucleotide phosphate - reduced + O2 + 5alpha-Campestan-3-one ⇌ H2O + Nicotinamide adenine dinucleotide phosphate + 22alpha-Hydroxy-5alpha-campestan-3-one  (cytosol)

5. 22alpha-Hydroxy-campest-4-en-3-one,NADPH:steroid 5alpha-reductase (R07447)
   Nicotinamide adenine dinucleotide phosphate - reduced + 22alpha-Hydroxy-campest-4-en-3-one ⇌ Nicotinamide adenine dinucleotide phosphate + 22alpha-Hydroxy-5alpha-campestan-3-one  (cytosol)

6. rxn07304 (R07472)
   22alpha-Hydroxy-5alpha-campestan-3-one ⇌ 6-Deoxocathasterone  (cytosol)

7. 6-Deoxocathasterone:brassinosteroid C23alpha-hydroxylase (R07448)
   O2 + 6-Deoxocathasterone ⇌ H2O + 6-Deoxoteasterone  (cytosol)

8. 6-Deoxoteasterone:brassinosteroid C3-oxidoreductase (R07449)
   6-Deoxoteasterone ⇌ 3-Dehydro-6-deoxoteasterone  (cytosol)

9. 3-Dehydro-6-deoxoteasterone:brassinosteroid C6-oxidase (R07457)
   O2 + 3-Dehydro-6-deoxoteasterone ⇌ H2O + 3-Dehydroteasterone  (cytosol)

10. Teasterone:brassinosteroid C3-oxidoreductase (R07444)
   Teasterone ⇌ 3-Dehydroteasterone  (cytosol)

11. rxn07301 (R07469)
   3-Dehydroteasterone ⇌ Typhasterol  (cytosol)

12. 6-Deoxotyphasterol:brassinosteroid C6-oxidase (R07458)
   O2 + 6-Deoxotyphasterol ⇌ H2O + Typhasterol  (cytosol)

13. rxn07302 (R07470)
   O2 + AH2 + Typhasterol ⇌ H2O + A + Castasterone  (cytosol)

14. 6-Deoxo-cathasterone:brassinosteroid C23alpha-hydroxylase (R07431)
   O2 + AH2 + Cathasterone ⇌ H2O + A + Teasterone  (cytosol)

15. rxn07299 (R07467)
   O2 + AH2 + Campestanol ⇌ H2O + A + 6alpha-Hydroxycampestanol  (cytosol)

16. rxn07300 (R07468)
   6alpha-Hydroxycampestanol ⇌ 6-Oxocampestanol  (cytosol)

17. 6-Oxocampestanol,NADPH:brassinosteroid C22alpha-hydroxylase (R07430)
   Nicotinamide adenine dinucleotide phosphate - reduced + O2 + 6-Oxocampestanol ⇌ H2O + Nicotinamide adenine dinucleotide phosphate + Cathasterone  (cytosol)

18. 6-Deoxoteasterone:brassinosteroid C6-oxidase (R07455)
   O2 + 6-Deoxoteasterone ⇌ H2O + Teasterone  (cytosol)

19. teasterone,reduced-flavoprotein:oxygen oxidoreductase(lactone-forming) (R08840)
   O2 + Reduced flavoprotein + Teasterone ⇌ H2O + Oxidized flavoprotein + 7-Oxateasterone  (cytosol)

20. typhasterol,reduced-flavoprotein:oxygen oxidoreductase(lactone-forming) (R08841)
   O2 + Reduced flavoprotein + Typhasterol ⇌ H2O + Oxidized flavoprotein + 7-Oxatyphasterol  (cytosol)

21. R08842
   7-Oxateasterone ⇌ 7-Oxatyphasterol  (cytosol)

22. rxn07284 (R07451)
   6alpha-Hydroxy-castasterone ⇌ Castasterone  (cytosol)

23. rxn07303 (R07471)
   Castasterone ⇌ Brassinolide  (cytosol)

24. rxn07305 (R07473)
   3-Dehydro-6-deoxoteasterone ⇌ 6-Deoxotyphasterol  (cytosol)

25. rxn07306 (R07474)
   O2 + 6-Deoxotyphasterol ⇌ H2O + 6-Deoxocastasterone  (cytosol)

26. 6-Deoxocastasterone:brassinosteroid C6-oxidase (R07450)
   O2 + 6-Deoxocastasterone ⇌ H2O + 6alpha-Hydroxy-castasterone  (cytosol)

27. rxn11688 (R07792)
   3-epi-6-Deoxocathasterone ⇌ 6-Deoxotyphasterol  (cytosol)

28. R07790
   (22R,23R)-22,23-Dihydroxy-campest-4-en-3-one ⇌ 3-Dehydro-6-deoxoteasterone  (cytosol)

29. rxn11687 (R07791)
   22alpha-Hydroxy-5alpha-campestan-3-one ⇌ 3-Dehydro-6-deoxoteasterone  (cytosol)

30. Campesterol,NADPH:brassinosteroid C22alpha-hydroxylase (R07454)
   Nicotinamide adenine dinucleotide phosphate - reduced + O2 + Campestanol ⇌ H2O + Nicotinamide adenine dinucleotide phosphate + 6-Deoxocathasterone  (cytosol)

31. R07788
   22alpha-Hydroxy-5alpha-campestan-3-one ⇌ 3-epi-6-Deoxocathasterone  (cytosol)

32. rxn07298 (R07466)
   5alpha-Campestan-3-one ⇌ Campestanol  (cytosol)

33. Campest-4-en-3-one,NADPH:brassinosteroid C22alpha-hydroxylase (R07452)
   Nicotinamide adenine dinucleotide phosphate - reduced + O2 + Campest-4-en-3-one ⇌ H2O + Nicotinamide adenine dinucleotide phosphate + 22alpha-Hydroxy-campest-4-en-3-one  (cytosol)

34. 22alpha-Hydroxy-campesterol:3-oxosteroid (R07446)
   22alpha-Hydroxy-campesterol ⇌ 22alpha-Hydroxy-campest-4-en-3-one  (cytosol)

35. 22alpha-hydroxy-campest-4-en-3-one,NADPH:oxygen oxidoreductase (C-23-hydroxylating) (R07787)
   22alpha-Hydroxy-campest-4-en-3-one ⇌ (22R,23R)-22,23-Dihydroxy-campest-4-en-3-one  (cytosol)

36. R07789
   (22R,23R)-22,23-Dihydroxycampesterol ⇌ (22R,23R)-22,23-Dihydroxy-campest-4-en-3-one  (cytosol)

37. Campesterol,NADPH:brassinosteroid C22alpha-hydroxylase (R07445)
   Nicotinamide adenine dinucleotide phosphate - reduced + O2 + Campesterol ⇌ H2O + Nicotinamide adenine dinucleotide phosphate + 22alpha-Hydroxy-campesterol  (cytosol)

38. 22alpha-hydroxy-campesterol,NADPH:oxygen oxidoreductase (C-23-hydroxylating) (R07786)
   22alpha-Hydroxy-campesterol ⇌ (22R,23R)-22,23-Dihydroxycampesterol  (cytosol)

39. 3-oxosteroid Delta5-Delta4-isomerase (R07427_e)
   Campesterol ⇌ Campest-4-en-3beta-ol  (extracellular space)

40. 3beta-hydroxy-Delta5-steroid:NAD+ 3-oxidoreductase (R07428_e)
   Nicotinamide adenine dinucleotide + Campest-4-en-3beta-ol ⇌ H+ + Nicotinamide adenine dinucleotide - reduced + Campest-4-en-3-one  (extracellular space)

41. Campest-4-en-3-one,NADPH:steroid 5alpha-reductase (R07429_e)
   Nicotinamide adenine dinucleotide phosphate - reduced + Campest-4-en-3-one ⇌ Nicotinamide adenine dinucleotide phosphate + 5alpha-Campestan-3-one  (extracellular space)

42. 5alpha-Campestan-3-one,NADPH:brassinosteroid C22alpha-hydroxylase (R07453_e)
   O2 + Nicotinamide adenine dinucleotide phosphate - reduced + 5alpha-Campestan-3-one ⇌ H2O + Nicotinamide adenine dinucleotide phosphate + 22alpha-Hydroxy-5alpha-campestan-3-one  (extracellular space)

43. 22alpha-Hydroxy-campest-4-en-3-one,NADPH:steroid 5alpha-reductase (R07447_e)
   Nicotinamide adenine dinucleotide phosphate - reduced + 22alpha-Hydroxy-campest-4-en-3-one ⇌ Nicotinamide adenine dinucleotide phosphate + 22alpha-Hydroxy-5alpha-campestan-3-one  (extracellular space)

44. rxn07304 (R07472_e)
   22alpha-Hydroxy-5alpha-campestan-3-one ⇌ 6-Deoxocathasterone  (extracellular space)

45. 6-Deoxocathasterone:brassinosteroid C23alpha-hydroxylase (R07448_e)
   O2 + 6-Deoxocathasterone ⇌ H2O + 6-Deoxoteasterone  (extracellular space)

46. 6-Deoxoteasterone:brassinosteroid C3-oxidoreductase (R07449_e)
   6-Deoxoteasterone ⇌ 3-Dehydro-6-deoxoteasterone  (extracellular space)

47. 3-Dehydro-6-deoxoteasterone:brassinosteroid C6-oxidase (R07457_e)
   O2 + 3-Dehydro-6-deoxoteasterone ⇌ H2O + 3-Dehydroteasterone  (extracellular space)

48. Teasterone:brassinosteroid C3-oxidoreductase (R07444_e)
   Teasterone ⇌ 3-Dehydroteasterone  (extracellular space)

49. rxn07301 (R07469_e)
   3-Dehydroteasterone ⇌ Typhasterol  (extracellular space)

50. 6-Deoxotyphasterol:brassinosteroid C6-oxidase (R07458_e)
   O2 + 6-Deoxotyphasterol ⇌ H2O + Typhasterol  (extracellular space)

51. rxn07302 (R07470_e)
   O2 + AH2 + Typhasterol ⇌ H2O + A + Castasterone  (extracellular space)

52. 6-Deoxo-cathasterone:brassinosteroid C23alpha-hydroxylase (R07431_e)
   O2 + AH2 + Cathasterone ⇌ H2O + A + Teasterone  (extracellular space)

53. rxn07299 (R07467_e)
   O2 + AH2 + Campestanol ⇌ H2O + A + 6alpha-Hydroxycampestanol  (extracellular space)

54. rxn07300 (R07468_e)
   6alpha-Hydroxycampestanol ⇌ 6-Oxocampestanol  (extracellular space)

55. 6-Oxocampestanol,NADPH:brassinosteroid C22alpha-hydroxylase (R07430_e)
   O2 + Nicotinamide adenine dinucleotide phosphate - reduced + 6-Oxocampestanol ⇌ H2O + Nicotinamide adenine dinucleotide phosphate + Cathasterone  (extracellular space)

56. 6-Deoxoteasterone:brassinosteroid C6-oxidase (R07455_e)
   O2 + 6-Deoxoteasterone ⇌ H2O + Teasterone  (extracellular space)

57. teasterone,reduced-flavoprotein:oxygen oxidoreductase(lactone-forming) (R08840_e)
   O2 + Reduced flavoprotein + Teasterone ⇌ H2O + Oxidized flavoprotein + 7-Oxateasterone  (extracellular space)

58. typhasterol,reduced-flavoprotein:oxygen oxidoreductase(lactone-forming) (R08841_e)
   O2 + Reduced flavoprotein + Typhasterol ⇌ H2O + Oxidized flavoprotein + 7-Oxatyphasterol  (extracellular space)

59. R08842 (R08842_e)
   7-Oxateasterone ⇌ 7-Oxatyphasterol  (extracellular space)

60. rxn07284 (R07451_e)
   6alpha-Hydroxy-castasterone ⇌ Castasterone  (extracellular space)

61. rxn07303 (R07471_e)
   Castasterone ⇌ Brassinolide  (extracellular space)

62. rxn07305 (R07473_e)
   3-Dehydro-6-deoxoteasterone ⇌ 6-Deoxotyphasterol  (extracellular space)

63. rxn07306 (R07474_e)
   O2 + 6-Deoxotyphasterol ⇌ H2O + 6-Deoxocastasterone  (extracellular space)

64. 6-Deoxocastasterone:brassinosteroid C6-oxidase (R07450_e)
   O2 + 6-Deoxocastasterone ⇌ H2O + 6alpha-Hydroxy-castasterone  (extracellular space)

65. rxn11688 (R07792_e)
   3-epi-6-Deoxocathasterone ⇌ 6-Deoxotyphasterol  (extracellular space)

66. R07790 (R07790_e)
   (22R,23R)-22,23-Dihydroxy-campest-4-en-3-one ⇌ 3-Dehydro-6-deoxoteasterone  (extracellular space)

67. rxn11687 (R07791_e)
   22alpha-Hydroxy-5alpha-campestan-3-one ⇌ 3-Dehydro-6-deoxoteasterone  (extracellular space)

68. Campesterol,NADPH:brassinosteroid C22alpha-hydroxylase (R07454_e)
   O2 + Nicotinamide adenine dinucleotide phosphate - reduced + Campestanol ⇌ H2O + Nicotinamide adenine dinucleotide phosphate + 6-Deoxocathasterone  (extracellular space)

69. R07788 (R07788_e)
   22alpha-Hydroxy-5alpha-campestan-3-one ⇌ 3-epi-6-Deoxocathasterone  (extracellular space)

70. rxn07298 (R07466_e)
   5alpha-Campestan-3-one ⇌ Campestanol  (extracellular space)

71. Campest-4-en-3-one,NADPH:brassinosteroid C22alpha-hydroxylase (R07452_e)
   O2 + Nicotinamide adenine dinucleotide phosphate - reduced + Campest-4-en-3-one ⇌ H2O + Nicotinamide adenine dinucleotide phosphate + 22alpha-Hydroxy-campest-4-en-3-one  (extracellular space)

72. 22alpha-Hydroxy-campesterol:3-oxosteroid (R07446_e)
   22alpha-Hydroxy-campesterol ⇌ 22alpha-Hydroxy-campest-4-en-3-one  (extracellular space)

73. 22alpha-hydroxy-campest-4-en-3-one,NADPH:oxygen oxidoreductase (C-23-hydroxylating) (R07787_e)
   22alpha-Hydroxy-campest-4-en-3-one ⇌ (22R,23R)-22,23-Dihydroxy-campest-4-en-3-one  (extracellular space)

74. R07789 (R07789_e)
   (22R,23R)-22,23-Dihydroxycampesterol ⇌ (22R,23R)-22,23-Dihydroxy-campest-4-en-3-one  (extracellular space)

75. Campesterol,NADPH:brassinosteroid C22alpha-hydroxylase (R07445_e)
   O2 + Nicotinamide adenine dinucleotide phosphate - reduced + Campesterol ⇌ H2O + Nicotinamide adenine dinucleotide phosphate + 22alpha-Hydroxy-campesterol  (extracellular space)

76. 22alpha-hydroxy-campesterol,NADPH:oxygen oxidoreductase (C-23-hydroxylating) (R07786_e)
   22alpha-Hydroxy-campesterol ⇌ (22R,23R)-22,23-Dihydroxycampesterol  (extracellular space)

77. 3-oxosteroid Delta5-Delta4-isomerase (R07427_p)
   Campesterol ⇌ Campest-4-en-3beta-ol  (periplasm)

78. 3beta-hydroxy-Delta5-steroid:NAD+ 3-oxidoreductase (R07428_p)
   Nicotinamide adenine dinucleotide + Campest-4-en-3beta-ol ⇌ H+ + Nicotinamide adenine dinucleotide - reduced + Campest-4-en-3-one  (periplasm)

79. Campest-4-en-3-one,NADPH:steroid 5alpha-reductase (R07429_p)
   Nicotinamide adenine dinucleotide phosphate - reduced + Campest-4-en-3-one ⇌ Nicotinamide adenine dinucleotide phosphate + 5alpha-Campestan-3-one  (periplasm)

80. 5alpha-Campestan-3-one,NADPH:brassinosteroid C22alpha-hydroxylase (R07453_p)
   O2 + Nicotinamide adenine dinucleotide phosphate - reduced + 5alpha-Campestan-3-one ⇌ H2O + Nicotinamide adenine dinucleotide phosphate + 22alpha-Hydroxy-5alpha-campestan-3-one  (periplasm)

81. 22alpha-Hydroxy-campest-4-en-3-one,NADPH:steroid 5alpha-reductase (R07447_p)
   Nicotinamide adenine dinucleotide phosphate - reduced + 22alpha-Hydroxy-campest-4-en-3-one ⇌ Nicotinamide adenine dinucleotide phosphate + 22alpha-Hydroxy-5alpha-campestan-3-one  (periplasm)

82. rxn07304 (R07472_p)
   22alpha-Hydroxy-5alpha-campestan-3-one ⇌ 6-Deoxocathasterone  (periplasm)

83. 6-Deoxocathasterone:brassinosteroid C23alpha-hydroxylase (R07448_p)
   O2 + 6-Deoxocathasterone ⇌ H2O + 6-Deoxoteasterone  (periplasm)

84. 6-Deoxoteasterone:brassinosteroid C3-oxidoreductase (R07449_p)
   6-Deoxoteasterone ⇌ 3-Dehydro-6-deoxoteasterone  (periplasm)

85. 3-Dehydro-6-deoxoteasterone:brassinosteroid C6-oxidase (R07457_p)
   O2 + 3-Dehydro-6-deoxoteasterone ⇌ H2O + 3-Dehydroteasterone  (periplasm)

86. Teasterone:brassinosteroid C3-oxidoreductase (R07444_p)
   Teasterone ⇌ 3-Dehydroteasterone  (periplasm)

87. rxn07301 (R07469_p)
   3-Dehydroteasterone ⇌ Typhasterol  (periplasm)

88. 6-Deoxotyphasterol:brassinosteroid C6-oxidase (R07458_p)
   O2 + 6-Deoxotyphasterol ⇌ H2O + Typhasterol  (periplasm)

89. rxn07302 (R07470_p)
   O2 + AH2 + Typhasterol ⇌ H2O + A + Castasterone  (periplasm)

90. 6-Deoxo-cathasterone:brassinosteroid C23alpha-hydroxylase (R07431_p)
   O2 + AH2 + Cathasterone ⇌ H2O + A + Teasterone  (periplasm)

91. rxn07299 (R07467_p)
   O2 + AH2 + Campestanol ⇌ H2O + A + 6alpha-Hydroxycampestanol  (periplasm)

92. rxn07300 (R07468_p)
   6alpha-Hydroxycampestanol ⇌ 6-Oxocampestanol  (periplasm)

93. 6-Oxocampestanol,NADPH:brassinosteroid C22alpha-hydroxylase (R07430_p)
   O2 + Nicotinamide adenine dinucleotide phosphate - reduced + 6-Oxocampestanol ⇌ H2O + Nicotinamide adenine dinucleotide phosphate + Cathasterone  (periplasm)

94. 6-Deoxoteasterone:brassinosteroid C6-oxidase (R07455_p)
   O2 + 6-Deoxoteasterone ⇌ H2O + Teasterone  (periplasm)

95. teasterone,reduced-flavoprotein:oxygen oxidoreductase(lactone-forming) (R08840_p)
   O2 + Reduced flavoprotein + Teasterone ⇌ H2O + Oxidized flavoprotein + 7-Oxateasterone  (periplasm)

96. typhasterol,reduced-flavoprotein:oxygen oxidoreductase(lactone-forming) (R08841_p)
   O2 + Reduced flavoprotein + Typhasterol ⇌ H2O + Oxidized flavoprotein + 7-Oxatyphasterol  (periplasm)

97. R08842 (R08842_p)
   7-Oxateasterone ⇌ 7-Oxatyphasterol  (periplasm)

98. rxn07284 (R07451_p)
   6alpha-Hydroxy-castasterone ⇌ Castasterone  (periplasm)

99. rxn07303 (R07471_p)
   Castasterone ⇌ Brassinolide  (periplasm)

100. rxn07305 (R07473_p)
   3-Dehydro-6-deoxoteasterone ⇌ 6-Deoxotyphasterol  (periplasm)

101. rxn07306 (R07474_p)
   O2 + 6-Deoxotyphasterol ⇌ H2O + 6-Deoxocastasterone  (periplasm)

102. 6-Deoxocastasterone:brassinosteroid C6-oxidase (R07450_p)
   O2 + 6-Deoxocastasterone ⇌ H2O + 6alpha-Hydroxy-castasterone  (periplasm)

103. rxn11688 (R07792_p)
   3-epi-6-Deoxocathasterone ⇌ 6-Deoxotyphasterol  (periplasm)

104. R07790 (R07790_p)
   (22R,23R)-22,23-Dihydroxy-campest-4-en-3-one ⇌ 3-Dehydro-6-deoxoteasterone  (periplasm)

105. rxn11687 (R07791_p)
   22alpha-Hydroxy-5alpha-campestan-3-one ⇌ 3-Dehydro-6-deoxoteasterone  (periplasm)

106. Campesterol,NADPH:brassinosteroid C22alpha-hydroxylase (R07454_p)
   O2 + Nicotinamide adenine dinucleotide phosphate - reduced + Campestanol ⇌ H2O + Nicotinamide adenine dinucleotide phosphate + 6-Deoxocathasterone  (periplasm)

107. R07788 (R07788_p)
   22alpha-Hydroxy-5alpha-campestan-3-one ⇌ 3-epi-6-Deoxocathasterone  (periplasm)

108. rxn07298 (R07466_p)
   5alpha-Campestan-3-one ⇌ Campestanol  (periplasm)

109. Campest-4-en-3-one,NADPH:brassinosteroid C22alpha-hydroxylase (R07452_p)
   O2 + Nicotinamide adenine dinucleotide phosphate - reduced + Campest-4-en-3-one ⇌ H2O + Nicotinamide adenine dinucleotide phosphate + 22alpha-Hydroxy-campest-4-en-3-one  (periplasm)

110. 22alpha-Hydroxy-campesterol:3-oxosteroid (R07446_p)
   22alpha-Hydroxy-campesterol ⇌ 22alpha-Hydroxy-campest-4-en-3-one  (periplasm)

111. 22alpha-hydroxy-campest-4-en-3-one,NADPH:oxygen oxidoreductase (C-23-hydroxylating) (R07787_p)
   22alpha-Hydroxy-campest-4-en-3-one ⇌ (22R,23R)-22,23-Dihydroxy-campest-4-en-3-one  (periplasm)

112. R07789 (R07789_p)
   (22R,23R)-22,23-Dihydroxycampesterol ⇌ (22R,23R)-22,23-Dihydroxy-campest-4-en-3-one  (periplasm)

113. Campesterol,NADPH:brassinosteroid C22alpha-hydroxylase (R07445_p)
   O2 + Nicotinamide adenine dinucleotide phosphate - reduced + Campesterol ⇌ H2O + Nicotinamide adenine dinucleotide phosphate + 22alpha-Hydroxy-campesterol  (periplasm)

114. 22alpha-hydroxy-campesterol,NADPH:oxygen oxidoreductase (C-23-hydroxylating) (R07786_p)
   22alpha-Hydroxy-campesterol ⇌ (22R,23R)-22,23-Dihydroxycampesterol  (periplasm)